Metabolic pathways - Peteryoungia desertarenae (part 5 of 9)
KEGG pathway pdes01100
Organism: Peteryoungia desertarenae (Prokaryotes > Bacteria > Alphaproteobacteria > Peteryoungia)
The steps and any description are KEGG's general ones. This genome's genes are matched to them by orthology.
Only part of this genome's gene assignments is listed here.

## Pantothenate biosynthesis, valine/L-aspartate => pantothenate (module M00119, partly present)
(1) L-Valine <=> 3-Methyl-2-oxobutanoic acid. Reaction R01214 (FE840_007640, FE840_008545), as in step 5 of module M00019.
(2) 3-Methyl-2-oxobutanoic acid <=> 2-Dehydropantoate. 5,10-Methylenetetrahydrofolate + 3-Methyl-2-oxobutanoic acid + H2O <=> Tetrahydrofolate + 2-Dehydropantoate (R01226, EC 2.1.2.11). Catalysed by 3-methyl-2-oxobutanoate hydroxymethyltransferase: panB (FE840_015400), FE840_019560.
(3) 2-Dehydropantoate <=> (R)-Pantoate. Reaction R02472.
(4) New starting compound: L-Aspartate <=> beta-Alanine. Reaction R00489.
(5) (R)-Pantoate + beta-Alanine <=> Pantothenate. ATP + (R)-Pantoate + beta-Alanine <=> AMP + Diphosphate + Pantothenate (R02473, EC 6.3.2.1). Catalysed by pantoate--beta-alanine ligase: FE840_015395.

## Isoleucine biosynthesis, pyruvate => 2-oxobutanoate (module M00535, partly present)
(1) Pyruvate <=> (R)-2-Methylmalate. Reaction R07399.
(2) (R)-2-Methylmalate <=> 2-Methylmaleate. (R)-2-Methylmalate <=> 2-Methylmaleate + H2O (R03896, EC 4.2.1.35). Catalysed by 3-isopropylmalate/(R)-2-methylmalate dehydratase large subunit: leuC; 3-isopropylmalate/(R)-2-methylmalate dehydratase small subunit: leuD.
(3) 2-Methylmaleate <=> D-erythro-3-Methylmalate. 2-Methylmaleate + H2O <=> D-erythro-3-Methylmalate (R03898, EC 4.2.1.35). Catalysed by 3-isopropylmalate/(R)-2-methylmalate dehydratase large subunit: leuC; 3-isopropylmalate/(R)-2-methylmalate dehydratase small subunit: leuD.
(4) D-erythro-3-Methylmalate <=> 2-Oxobutanoate. 2-Oxobutanoate + CO2 + NADH + H+ <=> D-erythro-3-Methylmalate + NAD+ (R00994, EC 1.1.1.85). Catalysed by 3-isopropylmalate dehydrogenase: leuB.

## dTDP-L-Rha biosynthesis, Glc-1P => dTDP-L-Rha (module M00793, partly present)
(1) D-Glucose 1-phosphate <=> dTDP-glucose. dTTP + D-Glucose 1-phosphate <=> Diphosphate + dTDP-glucose (R02328, EC 2.7.7.24). Catalysed by glucose-1-phosphate thymidylyltransferase: rfbA (FE840_018875).
(2) dTDP-glucose <=> dTDP-4-oxo-6-deoxy-D-glucose. dTDP-glucose <=> dTDP-4-oxo-6-deoxy-D-glucose + H2O (R06513, EC 4.2.1.46). Catalysed by dTDP-glucose 4,6-dehydratase: rfbB (FE840_018870).
(3) dTDP-4-oxo-6-deoxy-D-glucose <=> dTDP-4-dehydro-beta-L-rhamnose (R06514, EC 5.1.3.13). Catalysed by dTDP-4-dehydrorhamnose 3,5-epimerase: FE840_019225, rfbC (FE840_019255).
(4) dTDP-4-dehydro-beta-L-rhamnose <=> dTDP-L-rhamnose. Reaction R02777.

## Thiamine salvage pathway, HMP/HET => TMP (module M00899, partly present)
(1) 5-(2-Hydroxyethyl)-4-methylthiazole <=> 4-Methyl-5-(2-phosphooxyethyl)thiazole. Reaction R04448.
(2) New starting compound: 4-Amino-5-hydroxymethyl-2-methylpyrimidine <=> 4-Amino-2-methyl-5-(phosphooxymethyl)pyrimidine. ATP + 4-Amino-5-hydroxymethyl-2-methylpyrimidine <=> ADP + 4-Amino-2-methyl-5-(phosphooxymethyl)pyrimidine (R03471, EC 2.7.1.49). Catalysed by hydroxymethylpyrimidine/phosphomethylpyrimidine kinase: thiD.
(3) 4-Amino-2-methyl-5-(phosphooxymethyl)pyrimidine <=> 4-Amino-5-hydroxymethyl-2-methylpyrimidine diphosphate. Reaction R04509 (thiD), as in step 7 of module M00895.
(4) 4-Amino-5-hydroxymethyl-2-methylpyrimidine diphosphate + 4-Methyl-5-(2-phosphooxyethyl)thiazole <=> Thiamin monophosphate. 4-Amino-5-hydroxymethyl-2-methylpyrimidine diphosphate + 4-Methyl-5-(2-phosphooxyethyl)thiazole <=> Diphosphate + Thiamin monophosphate (R03223, EC 2.5.1.3). Catalysed by thiamine-phosphate pyrophosphorylase: FE840_000075, FE840_004205.

## CDP-Tyv biosynthesis, Glc-1P => CDP-Par => CDP-Tyv (module M01029, partly present)
(1) D-Glucose 1-phosphate <=> CDP-glucose. CTP + D-Glucose 1-phosphate <=> Diphosphate + CDP-glucose (R00956, EC 2.7.7.33). Catalysed by glucose-1-phosphate cytidylyltransferase: rfbF (FE840_019235), FE840_019240.
(2) CDP-glucose <=> CDP-4-dehydro-6-deoxy-D-glucose. CDP-glucose <=> CDP-4-dehydro-6-deoxy-D-glucose + H2O (R02426, EC 4.2.1.45). Catalysed by CDP-glucose 4,6-dehydratase: rfbG (FE840_019230), rfbG (FE840_019245).
(3) CDP-4-dehydro-6-deoxy-D-glucose <=> CDP-4-dehydro-3,6-dideoxy-D-glucose. Reaction R03391 or R03392.
(4) CDP-4-dehydro-3,6-dideoxy-D-glucose <=> CDP-3,6-dideoxy-D-glucose. Reaction R04265.
(5) CDP-3,6-dideoxy-D-glucose <=> CDP-3,6-dideoxy-D-mannose (R04266, EC 5.1.3.10). Catalysed by CDP-paratose 2-epimerase: FE840_004970.

## UDP-MurNAc biosynthesis, anhMurNAc => UDP-MurNAc (module M00996, partly present)
(1) 1,6-Anhydro-N-acetyl-beta-muramate <=> N-Acetylmuramic acid 6-phosphate. ATP + 1,6-Anhydro-N-acetyl-beta-muramate + H2O <=> ADP + N-Acetylmuramic acid 6-phosphate (R12755, EC 2.7.1.170). Catalysed by anhydro-N-acetylmuramic acid kinase: FE840_014470.
(2) N-Acetylmuramic acid 6-phosphate <=> N-Acetylmuramate. Reaction R11785.
(3) N-Acetylmuramate <=> N-Acetylmuramic acid alpha-1-phosphate. N-Acetylmuramate + ATP <=> N-Acetylmuramic acid alpha-1-phosphate + ADP (R11024, EC 2.7.1.221). Catalysed by N-acetylmuramate 1-kinase: tsaE (FE840_004585).
(4) N-Acetylmuramic acid alpha-1-phosphate <=> UDP-N-acetylmuramate. N-Acetylmuramic acid alpha-1-phosphate + UTP <=> UDP-N-acetylmuramate + Diphosphate (R11025, EC 2.7.7.99). Catalysed by N-acetyl-alpha-D-muramate 1-phosphate uridylyltransferase: FE840_004580.

## Proline biosynthesis, glutamate => proline (module M00015, partly present)
(1) L-Glutamate <=> L-Glutamyl 5-phosphate. Reaction R00239.
(2) L-Glutamyl 5-phosphate <=> L-Glutamate 5-semialdehyde. L-Glutamate 5-semialdehyde + Orthophosphate + NADP+ <=> L-Glutamyl 5-phosphate + NADPH + H+ (R03313, EC 1.2.1.41). Catalysed by glutamate-5-semialdehyde dehydrogenase: FE840_003880.
(3) L-Glutamate 5-semialdehyde <=> (S)-1-Pyrroline-5-carboxylate. L-Glutamate 5-semialdehyde <=> (S)-1-Pyrroline-5-carboxylate + H2O (R03314). Non-enzymatic.
(4) (S)-1-Pyrroline-5-carboxylate <=> L-Proline. L-Proline + NADP+ <=> (S)-1-Pyrroline-5-carboxylate + NADPH + H+ (R01251, EC 1.5.1.2). Catalysed by pyrroline-5-carboxylate reductase: FE840_016120.

## Galactose degradation, Leloir pathway, galactose => alpha-D-glucose-1P (module M00632, partly present)
(1) D-Galactose <=> alpha-D-Galactose (R10619, EC 5.1.3.3). Catalysed by aldose 1-epimerase: FE840_004035.
(2) alpha-D-Galactose <=> alpha-D-Galactose 1-phosphate. Reaction R01092.
(3) alpha-D-Galactose 1-phosphate + UDP-glucose <=> UDP-alpha-D-galactose + D-Glucose 1-phosphate. Reaction R00955.
(4) UDP-alpha-D-galactose <=> UDP-glucose. UDP-glucose <=> UDP-alpha-D-galactose (R00291, EC 5.1.3.2). Catalysed by UDP-glucose 4-epimerase: galE (FE840_007020), galE (FE840_019010).

## Glycogen degradation, glycogen => glucose-6P (module M00855, partly present)
(1) Starch <=> D-Glucose 1-phosphate. Starch + Orthophosphate <=> Amylose + D-Glucose 1-phosphate (R02111, EC 2.4.1.1). Catalysed by glycogen phosphorylase: FE840_000390; glycogen debranching enzyme: glgX (FE840_000415).
(2) D-Glucose 1-phosphate <=> D-Glucose 6-phosphate (R08639, EC 5.4.2.2). Catalysed by phosphoglucomutase: FE840_000410.

## Hydroxyproline degradation, trans-4-hydroxy-L-proline => 2-oxoglutarate (module M00948, partly present)
(1) Hydroxyproline <=> cis-4-Hydroxy-D-proline. Reaction R03296.
(2) cis-4-Hydroxy-D-proline <=> 1-Pyrroline-4-hydroxy-2-carboxylate. Reaction R11428.
(3) 1-Pyrroline-4-hydroxy-2-carboxylate <=> 2,5-Dioxopentanoate. 1-Pyrroline-4-hydroxy-2-carboxylate + H2O <=> 2,5-Dioxopentanoate + Ammonia (R02280, EC 3.5.4.22). Catalysed by 1-pyrroline-4-hydroxy-2-carboxylate deaminase: FE840_013265.
(4) 2,5-Dioxopentanoate <=> 2-Oxoglutarate. 2,5-Dioxopentanoate + NADP+ + H2O <=> 2-Oxoglutarate + NADPH + H+ (R00264, EC 1.2.1.26, 1.2.1.3). Catalysed by aldehyde dehydrogenase (NAD+): FE840_017115; 2,5-dioxopentanoate dehydrogenase: FE840_004275.

## UDP-Xyl/L-Ara biosynthesis, UDP-Glc => UDP-Xyl => UDP-L-Ala (module M00997, partly present)
(1) UDP-glucose <=> UDP-glucuronate. UDP-glucose + H2O + 2 NAD+ <=> UDP-glucuronate + 2 NADH + 2 H+ (R00286, EC 1.1.1.22). Catalysed by UDPglucose 6-dehydrogenase: FE840_006760.
(2) UDP-glucuronate <=> UDP-D-xylose. UDP-glucuronate <=> UDP-D-xylose + CO2 (R01384, EC 4.1.1.35). Catalysed by UDP-glucuronate decarboxylase: FE840_004945.
(3) UDP-D-xylose <=> UDP-L-arabinose. Reaction R01473.

## Dimethylsulfoniopropionate (DMSP) degradation, demethylation pathway, DMSP => methanethiol (module M00990, partly present)
(1) S,S-Dimethyl-beta-propiothetin <=> 3-(Methylthio)propanoate. Reaction R10333.
(2) 3-(Methylthio)propanoate <=> 3-(Methylthio)propanoyl-CoA. Reaction R10820.
(3) 3-(Methylthio)propanoyl-CoA <=> 3-(Methylthio)acryloyl-CoA. 3-(Methylthio)propanoyl-CoA + Acceptor <=> 3-(Methylthio)acryloyl-CoA + Reduced acceptor (R11130, EC 1.3.99.41). Catalysed by 3-(methylsulfanyl)propanoyl-CoA dehydrogenase: FE840_006975, FE840_008640.
(4) 3-(Methylthio)acryloyl-CoA <=> Methanethiol + Acetaldehyde. 3-(Methylthio)acryloyl-CoA + 2 H2O <=> Acetaldehyde + Methanethiol + CoA + CO2 (R10936, EC 4.2.1.155). Catalysed by (methylthio)acryloyl-CoA hydratase: FE840_020140.

## Further reactions
- 3-Hydroxypropionyl-CoA <=> Propenoyl-CoA. 3-Hydroxypropionyl-CoA <=> Propenoyl-CoA + H2O (R03045, EC 4.2.1.17). Catalysed by enoyl-CoA hydratase: FE840_006275; 3-hydroxyacyl-CoA dehydrogenase / enoyl-CoA hydratase / 3-hydroxybutyryl-CoA epimerase: FE840_006985.
- Catechol <=> 2-Hydroxymuconate semialdehyde. Catechol + Oxygen <=> 2-Hydroxymuconate semialdehyde (R00816, EC 1.13.11.2). Catalysed by catechol 2,3-dioxygenase: FE840_008475.
- 4-Methylcatechol <=> 2-Hydroxy-5-methyl-cis,cis-muconic semialdehyde. 4-Methylcatechol + Oxygen <=> 2-Hydroxy-5-methyl-cis,cis-muconic semialdehyde (R05295, EC 1.13.11.2). Catalysed by catechol 2,3-dioxygenase: FE840_008475.
- Acetoacetyl-CoA <=> (R)-3-Hydroxybutanoyl-CoA. (R)-3-Hydroxybutanoyl-CoA + NADP+ <=> Acetoacetyl-CoA + NADPH + H+ (R01977, EC 1.1.1.36). Catalysed by acetoacetyl-CoA reductase: FE840_003570.
- (2S)-Ethylmalonyl-CoA <=> (2R)-Ethylmalonyl-CoA (R09979, EC 5.1.99.1). Catalysed by methylmalonyl-CoA/ethylmalonyl-CoA epimerase: mce.
- 2-Oxoglutarate <=> L-Glutamate. L-Glutamate + NADP+ + H2O <=> 2-Oxoglutarate + Ammonia + NADPH + H+ (R00248, EC 1.4.1.13). Catalysed by glutamate synthase (NADPH) large chain: gltB (FE840_000290); glutamate synthase (NADPH) small chain: FE840_000270.
- D-Erythrose 4-phosphate + Glycerone phosphate <=> Sedoheptulose 1,7-bisphosphate. Sedoheptulose 1,7-bisphosphate <=> Glycerone phosphate + D-Erythrose 4-phosphate (R01829, EC 4.1.2.13). Catalysed by fructose-bisphosphate aldolase, class I: FE840_000005.
- 5'-Methylthioadenosine <=> 5-Methylthio-D-ribose. 5'-Methylthioadenosine + H2O <=> Adenine + 5-Methylthio-D-ribose (R01401, EC 3.2.2.9). Catalysed by adenosylhomocysteine nucleosidase: FE840_006065.
- 5'-Methylthioadenosine <=> S-Methyl-5-thio-D-ribose 1-phosphate. 5'-Methylthioadenosine + Orthophosphate <=> Adenine + S-Methyl-5-thio-D-ribose 1-phosphate (R01402, EC 2.4.2.28). Catalysed by purine-nucleoside/S-methyl-5'-thioadenosine phosphorylase / adenosine deaminase: pgeF.
- 4-Methylthio-2-oxobutanoic acid <=> L-Methionine. 4-Methylthio-2-oxobutanoic acid + L-Glutamate <=> L-Methionine + 2-Oxoglutarate (R07396, EC 2.6.1.57). Catalysed by aromatic-amino-acid transaminase: FE840_018070.
- (5S,6S)-6-Amino-5-hydroxycyclohexa-1,3-diene-1-carboxylate <=> (1R,6S)-6-Amino-5-oxocyclohex-2-ene-1-carboxylate (R09707, EC 5.3.3.17). Catalysed by trans-2,3-dihydro-3-hydroxyanthranilate isomerase: FE840_000010, FE840_015170.
- 5-Methylphenazine-1-carboxylate <=> Pyocyanine. 5-Methylphenazine-1-carboxylate + NADH + Oxygen <=> Pyocyanine + NAD+ + CO2 + H2O (R11346, EC 1.14.13.218). Catalysed by 5-methylphenazine-1-carboxylate 1-monooxygenase: FE840_017780.
- 5-Oxopentanoate <=> Glutarate. 5-Oxopentanoate + NAD+ + H2O <=> Glutarate + NADH + H+ (R02401, EC 1.2.1.20). Catalysed by succinate-semialdehyde dehydrogenase / glutarate-semialdehyde dehydrogenase: FE840_001095.
- Glutaryl-CoA <=> Crotonoyl-CoA. Glutaryl-CoA + Electron-transferring flavoprotein <=> Crotonoyl-CoA + Reduced electron-transferring flavoprotein + CO2 (R02488, EC 1.3.8.6). Catalysed by glutaryl-CoA dehydrogenase: FE840_000950.
- D-Lysine <=> 6-Amino-2-oxohexanoate (R13034). Catalysed by D-lysine oxidase: FE840_007700.
- 2-Phosphoglycolate <=> Glycolate. 2-Phosphoglycolate + H2O <=> Glycolate + Orthophosphate (R01334, EC 3.1.3.18). Catalysed by phosphoglycolate phosphatase: FE840_008240, FE840_014350, FE840_014935.
- Glycolate + Oxygen <=> Glyoxylate + Hydrogen peroxide (R00475, EC 1.1.3.15). Catalysed by glycolate dehydrogenase FAD-linked subunit: FE840_008035; glycolate dehydrogenase FAD-binding subunit: FE840_008040; glycolate dehydrogenase iron-sulfur subunit: glcF (FE840_008050).
- Hydroxypyruvate <=> D-Glycerate. D-Glycerate + NADP+ <=> Hydroxypyruvate + NADPH + H+ (R01392, EC 1.1.1.79, 1.1.1.81). Catalysed by glyoxylate/hydroxypyruvate reductase: FE840_005590.
- Demethylmenaquinol <=> Menaquinol. Demethylmenaquinol + S-Adenosyl-L-methionine <=> Menaquinol + S-Adenosyl-L-homocysteine (R09736, EC 2.1.1.163). Catalysed by demethylmenaquinone methyltransferase / 2-methoxy-6-polyprenyl-1,4-benzoquinol methylase: ubiE (FE840_006265).
- 4-Hydroxybenzoate + all-trans-Polyprenyl diphosphate <=> 4-Hydroxy-3-polyprenylbenzoate. all-trans-Polyprenyl diphosphate + 4-Hydroxybenzoate <=> 4-Hydroxy-3-polyprenylbenzoate + Diphosphate (R05000, EC 2.5.1.39). Catalysed by 4-hydroxybenzoate polyprenyltransferase: FE840_008555.
- 2-Polyprenyl-6-hydroxyphenol <=> 2-Polyprenyl-6-methoxyphenol. 2-Polyprenyl-6-hydroxyphenol + S-Adenosyl-L-methionine <=> 2-Polyprenyl-6-methoxyphenol + S-Adenosyl-L-homocysteine (R08769, EC 2.1.1.222). Catalysed by 2-polyprenyl-6-hydroxyphenyl methylase / 3-demethylubiquinone-9 3-methyltransferase: ubiG (FE840_002675).
- 2-Methoxy-6-all-trans-polyprenyl-1,4-benzoquinol <=> 5-Methoxy-2-methyl-3-(all-trans-polyprenyl)benzene-1,4-diol. S-Adenosyl-L-methionine + 2-Methoxy-6-all-trans-polyprenyl-1,4-benzoquinol <=> S-Adenosyl-L-homocysteine + 5-Methoxy-2-methyl-3-(all-trans-polyprenyl)benzene-1,4-diol (R09737, EC 2.1.1.201). Catalysed by demethylmenaquinone methyltransferase / 2-methoxy-6-polyprenyl-1,4-benzoquinol methylase: ubiE.
- 3-Demethylubiquinol <=> Ubiquinol. S-Adenosyl-L-methionine + 3-Demethylubiquinol <=> S-Adenosyl-L-homocysteine + Ubiquinol (R12657, EC 2.1.1.64). Catalysed by 2-polyprenyl-6-hydroxyphenyl methylase / 3-demethylubiquinone-9 3-methyltransferase: ubiG.
- D-Xylulose <=> D-Xylulose 5-phosphate. ATP + D-Xylulose <=> ADP + D-Xylulose 5-phosphate (R01639, EC 2.7.1.17). Catalysed by xylulokinase: xylB (FE840_001525).
- trans-Cinnamate <=> cis-3-(3-Carboxyethenyl)-3,5-cyclohexadiene-1,2-diol. trans-Cinnamate + Oxygen + NADH + H+ <=> cis-3-(3-Carboxyethenyl)-3,5-cyclohexadiene-1,2-diol + NAD+ (R06783, EC 1.14.12.19). Catalysed by 3-phenylpropionate/trans-cinnamate dioxygenase ferredoxin reductase component: FE840_010460, FE840_019565.
- 5-Carboxy-2-pentenoyl-CoA <=> (3S)-3-Hydroxyadipyl-CoA. 5-Carboxy-2-pentenoyl-CoA + H2O <=> (3S)-3-Hydroxyadipyl-CoA (R06942, EC 4.2.1.17). Catalysed by enoyl-CoA hydratase: FE840_006275; 3-hydroxyacyl-CoA dehydrogenase / enoyl-CoA hydratase / 3-hydroxybutyryl-CoA epimerase: FE840_006985.
- (3S)-3-Hydroxyadipyl-CoA <=> 3-Oxoadipyl-CoA. (3S)-3-Hydroxyadipyl-CoA + NAD+ <=> 3-Oxoadipyl-CoA + NADH + H+ (R06941, EC 1.1.1.157, 1.1.1.35). Catalysed by 3-hydroxybutyryl-CoA dehydrogenase: FE840_002830; 3-hydroxyacyl-CoA dehydrogenase / enoyl-CoA hydratase / 3-hydroxybutyryl-CoA epimerase: FE840_006985.
- Coproporphyrin III <=> Fe-coproporphyrin III. Fe-coproporphyrin III + 2 H+ <=> Coproporphyrin III + Fe2+ (R11329, EC 4.99.1.9). Catalysed by protoporphyrin/coproporphyrin ferrochelatase: FE840_000215.
- L-Formylkynurenine <=> L-Kynurenine. L-Formylkynurenine + H2O <=> Formate + L-Kynurenine (R01959, EC 3.5.1.9). Catalysed by arylformamidase: FE840_019825.
- Oxaloacetate <=> Phosphoenolpyruvate. ATP + Oxaloacetate <=> ADP + Phosphoenolpyruvate + CO2 (R00341, EC 4.1.1.49). Catalysed by phosphoenolpyruvate carboxykinase (ATP): FE840_004625.
- L-Galactose <=> L-Galactono-1,4-lactone. L-Galactose + NAD+ <=> L-Galactono-1,4-lactone + NADH + H+ (R07675, EC 1.1.1.122). Catalysed by D-threo-aldose 1-dehydrogenase: FE840_003790.
- Oxaloacetate <=> L-Aspartate. L-Aspartate + 2-Oxoglutarate <=> Oxaloacetate + L-Glutamate (R00355, EC 2.6.1.1). Catalysed by aspartate aminotransferase: FE840_016070.
- Glycine <=> 5-Aminolevulinate. Succinyl-CoA + Glycine <=> 5-Aminolevulinate + CoA + CO2 (R00830, EC 2.3.1.37). Catalysed by 5-aminolevulinate synthase: hemA (FE840_002375), hemA (FE840_003125).
- Sirohydrochlorin <=> Siroheme. Siroheme + 2 H+ <=> Fe2+ + Sirohydrochlorin (R02864, EC 4.99.1.4). Catalysed by uroporphyrin-III C-methyltransferase / precorrin-2 dehydrogenase / sirohydrochlorin ferrochelatase: cobA, FE840_020070.
- Indoleglycerol phosphate <=> Indole. Indoleglycerol phosphate <=> Indole + D-Glyceraldehyde 3-phosphate (R02340, EC 4.2.1.20). Catalysed by tryptophan synthase alpha chain: FE840_004550; tryptophan synthase beta chain: trpB.
- 7-Cyano-7-carbaguanine <=> 7-Aminomethyl-7-carbaguanine. 7-Aminomethyl-7-carbaguanine + 2 NADP+ <=> 7-Cyano-7-carbaguanine + 2 NADPH + 2 H+ (R07605, EC 1.7.1.13). Catalysed by 7-cyano-7-deazaguanine reductase: queF (FE840_016600).
- Acetate <=> Acetyl-CoA. ATP + Acetate + CoA <=> AMP + Diphosphate + Acetyl-CoA (R00235, EC 6.2.1.1). Catalysed by acetyl-CoA synthetase: FE840_002760, acs (FE840_004385).
- 5,10-Methylenetetrahydrofolate <=> 5-Methyltetrahydrofolate. 5-Methyltetrahydrofolate + NAD+ <=> 5,10-Methylenetetrahydrofolate + NADH + H+ (R07168, EC 1.5.1.54). Catalysed by methylenetetrahydrofolate reductase (NADH): FE840_013730, metF (FE840_015685).
- 5-Aminopentanal <=> 5-Aminopentanoate. 5-Aminopentanal + NAD+ + H2O <=> 5-Aminopentanoate + NADH + H+ (R12215, EC 1.2.1.19). Catalysed by aminobutyraldehyde dehydrogenase: FE840_017695.
- Thiamine <=> Thiamin diphosphate. ATP + Thiamine <=> AMP + Thiamin diphosphate (R00619, EC 2.7.6.2). Catalysed by thiamine pyrophosphokinase: FE840_004015.
- UDP-N-acetyl-alpha-D-glucosamine <=> UDP-2-acetamido-4-dehydro-2,6-dideoxyglucose. UDP-N-acetyl-alpha-D-glucosamine <=> UDP-2-acetamido-4-dehydro-2,6-dideoxyglucose + H2O (R10266, EC 4.2.1.135). Catalysed by UDP-N-acetylglucosamine 4,6-dehydratase: FE840_019110.
- 2-trans,6-trans-Farnesal <=> Farnesoic acid. 2-trans,6-trans-Farnesal + NAD+ + H2O <=> Farnesoic acid + NADH + H+ (R08146, EC 1.2.1.3). Catalysed by aldehyde dehydrogenase (NAD+): FE840_017115.
- L-Threonine <=> 2-Oxobutanoate. L-Threonine <=> 2-Oxobutanoate + Ammonia (R00996, EC 4.3.1.19). Catalysed by threonine dehydratase: ilvA; L-serine/L-threonine ammonia-lyase: FE840_003975.
- (Gal)1 (GlcNAc)2 (S)1 <=> (Gal)1 (GlcNAc)1 (S)1. G13074 + H2O <=> G01391 + N-Acetyl-D-glucosamine (R07809, EC 3.2.1.52). Catalysed by hexosaminidase: FE840_020575.
- (Gal)1 (GlcNAc)2 (S)2 <=> (Gal)1 (GlcNAc)1 (S)1. G13073 + H2O <=> G01391 + N-Acetyl-D-glucosamine 6-sulfate (R07810, EC 3.2.1.52). Catalysed by hexosaminidase: FE840_020575.
- S-Adenosyl-L-homocysteine <=> S-Ribosyl-L-homocysteine. S-Adenosyl-L-homocysteine + H2O <=> S-Ribosyl-L-homocysteine + Adenine (R00194, EC 3.2.2.9). Catalysed by adenosylhomocysteine nucleosidase: FE840_006065.
- Ammonia <=> L-Glutamine. ATP + L-Glutamate + Ammonia <=> ADP + Orthophosphate + L-Glutamine (R00253, EC 6.3.1.2). Catalysed by glutamine synthetase: FE840_001270, FE840_007545, FE840_007695, FE840_010390, glnA (FE840_013420), FE840_015775.
- Very-long-chain acyl-CoA <=> Very-long-chain alpha-carboxyacyl-CoA. ATP + Very-long-chain acyl-CoA + HCO3- <=> ADP + Orthophosphate + Very-long-chain alpha-carboxyacyl-CoA (R13256, EC 6.4.1.-). Catalysed by acetyl-CoA/propionyl-CoA/long-chain acyl-CoA carboxylase, biotin carboxylase, biotin carboxyl carrier protein: FE840_001090.
- (2R)-3-Sulfolactate <=> 3-Sulfopyruvate. (2R)-3-Sulfolactate + NAD+ <=> 3-Sulfopyruvate + NADH + H+ (R07136, EC 1.1.1.37). Catalysed by malate dehydrogenase: mdh.
- Propanoyl-CoA <=> Propenoyl-CoA. Electron-transferring flavoprotein + Propanoyl-CoA <=> Reduced electron-transferring flavoprotein + Propenoyl-CoA (R04432, EC 1.3.8.1). Catalysed by butyryl-CoA dehydrogenase: FE840_020310.
- 3-Oxopropanoate <=> Acetyl-CoA. 3-Oxopropanoate + CoA + NAD+ <=> Acetyl-CoA + CO2 + NADH + H+ (R00705, EC 1.2.1.18, 1.2.1.27). Catalysed by malonate-semialdehyde dehydrogenase (acetylating) / methylmalonate-semialdehyde dehydrogenase: FE840_007655.
- 3-Oxopropanoate <=> Acetyl-CoA. 3-Oxopropanoate + CoA + NADP+ <=> Acetyl-CoA + CO2 + NADPH + H+ (R00706, EC 1.2.1.18). Catalysed by malonate-semialdehyde dehydrogenase (acetylating) / methylmalonate-semialdehyde dehydrogenase: FE840_007655.
- Trimethylamine <=> 2-(Methylthio)ethanesulfonate. Trimethylamine + Coenzyme M <=> 2-(Methylthio)ethanesulfonate + Dimethylamine (R09124, EC 2.1.1.250). Catalysed by trimethylamine---corrinoid protein Co-methyltransferase: FE840_001320, FE840_013685.
- D-Tagaturonate <=> D-Altronate. D-Altronate + NAD+ <=> D-Tagaturonate + NADH + H+ (R02555, EC 1.1.1.58). Catalysed by tagaturonate reductase: FE840_003775.
- Acetoacetate <=> (R)-3-Hydroxybutanoate. (R)-3-Hydroxybutanoate + NAD+ <=> Acetoacetate + NADH + H+ (R01361, EC 1.1.1.30). Catalysed by 3-hydroxybutyrate dehydrogenase: FE840_001185.
- 3-Aminopropanal <=> beta-Alanine. 3-Aminopropanal + NAD+ + H2O <=> beta-Alanine + NADH + H+ (R00904, EC 1.2.1.3). Catalysed by aldehyde dehydrogenase (NAD+): FE840_017115.
- gamma-Carotene <=> 1'-Hydroxy-gamma-carotene. gamma-Carotene + H2O <=> 1'-Hydroxy-gamma-carotene (R07516, EC 4.2.1.131). Catalysed by carotenoid 1,2-hydratase: FE840_002300.
- 1'-Hydroxy-1',2'-dihydro-beta,psi-caroten-4'-one <=> Thiothece-474. 1'-Hydroxy-1',2'-dihydro-beta,psi-caroten-4'-one + S-Adenosyl-L-methionine <=> Thiothece-474 + S-Adenosyl-L-homocysteine (R12753, EC 2.1.1.210). Catalysed by demethylspheroidene O-methyltransferase: FE840_002315.
- 1D-myo-Inositol 3-phosphate <=> myo-Inositol. 1D-myo-Inositol 3-phosphate + H2O <=> myo-Inositol + Orthophosphate (R01187, EC 3.1.3.25). Catalysed by myo-inositol-1(or 4)-monophosphatase: FE840_000065, FE840_008225.
- Agmatine <=> Putrescine. Agmatine + H2O <=> Putrescine + Urea (R01157, EC 3.5.3.11). Catalysed by agmatinase: speB (FE840_011305).
- N4-Acetylaminobutanal <=> 4-Acetamidobutanoate. N4-Acetylaminobutanal + NAD+ + H2O <=> 4-Acetamidobutanoate + NADH + H+ (R05050, EC 1.2.1.3). Catalysed by aldehyde dehydrogenase (NAD+): FE840_017115.
- gamma-Glutamyl-gamma-aminobutyraldehyde <=> 4-(L-gamma-Glutamylamino)butanoate. gamma-Glutamyl-gamma-aminobutyraldehyde + NAD+ + H2O <=> 4-(L-gamma-Glutamylamino)butanoate + NADH + H+ (R07417, EC 1.2.1.99). Catalysed by 4-(gamma-glutamylamino)butanal dehydrogenase: FE840_019515.
- gamma-Glutamyl-gamma-aminobutyraldehyde <=> 4-(L-gamma-Glutamylamino)butanoate. gamma-Glutamyl-gamma-aminobutyraldehyde + NADP+ + H2O <=> 4-(L-gamma-Glutamylamino)butanoate + NADPH + H+ (R07418, EC 1.2.1.99). Catalysed by 4-(gamma-glutamylamino)butanal dehydrogenase: FE840_019515.
- Sulfate <=> Adenylyl sulfate. ATP + Sulfate <=> Diphosphate + Adenylyl sulfate (R00529, EC 2.7.7.4). Catalysed by sulfate adenylyltransferase subunit 1: cysN (FE840_009315); sulfate adenylyltransferase subunit 2: cysD (FE840_009320).
- 3'-Phosphoadenylyl sulfate <=> Sulfite. Thioredoxin + 3'-Phosphoadenylyl sulfate <=> Thioredoxin disulfide + Sulfite + Adenosine 3',5'-bisphosphate (R02021, EC 1.8.4.8). Catalysed by phosphoadenosine phosphosulfate reductase: FE840_009325.
- Sulfite <=> Hydrogen sulfide. Hydrogen sulfide + 3 NADP+ + 3 H2O <=> Sulfite + 3 NADPH + 3 H+ (R00858, EC 1.8.1.2). Catalysed by sulfite reductase (NADPH) hemoprotein beta-component: FE840_013240.
- 2-Oxo-2,3-dihydrofuran-5-acetate <=> 3-Oxoadipate. 2-Oxo-2,3-dihydrofuran-5-acetate + H2O <=> 3-Oxoadipate (R02991, EC 3.1.1.24). Catalysed by 3-oxoadipate enol-lactonase: pcaD (FE840_002080), pcaD (FE840_005450).
- 1-Acyl-sn-glycerol 3-phosphate <=> Phosphatidate. Phosphatidate + CoA <=> 1-Acyl-sn-glycerol 3-phosphate + Acyl-CoA (R02241, EC 2.3.1.51). Catalysed by 1-acyl-sn-glycerol-3-phosphate acyltransferase: FE840_002925.
- (S)-1-Pyrroline-5-carboxylate <=> L-Proline. L-Proline + NAD+ <=> (S)-1-Pyrroline-5-carboxylate + NADH + H+ (R01248, EC 1.5.1.2). Catalysed by pyrroline-5-carboxylate reductase: FE840_016120.
- dTDP-4-oxo-6-deoxy-D-glucose <=> dTDP-4-amino-4,6-dideoxy-D-galactose. dTDP-4-amino-4,6-dideoxy-D-galactose + 2-Oxoglutarate <=> dTDP-4-oxo-6-deoxy-D-glucose + L-Glutamate (R04438, EC 2.6.1.59). Catalysed by dTDP-4-amino-4,6-dideoxygalactose transaminase: rffA (FE840_018865).
- Prephenate <=> 3-(4-Hydroxyphenyl)pyruvate. Prephenate + NAD+ <=> 3-(4-Hydroxyphenyl)pyruvate + CO2 + NADH + H+ (R01728, EC 1.3.1.12). Catalysed by cyclohexadieny/prephenate dehydrogenase: FE840_002940.
- alpha-D-Glucose 6-phosphate <=> D-Glucose 1-phosphate. D-Glucose 1-phosphate <=> alpha-D-Glucose 6-phosphate (R00959, EC 5.4.2.2). Catalysed by phosphoglucomutase: FE840_000410.
- L-Arogenate <=> L-Phenylalanine. L-Arogenate <=> L-Phenylalanine + H2O + CO2 (R00691, EC 4.2.1.51). Catalysed by prephenate dehydratase: FE840_005350.
- 6-Dehydro-D-glucose <=> D-Glucose. D-Glucose + NADP+ <=> 6-Dehydro-D-glucose + NADPH + H+ (R12997, EC 1.1.1.432). Catalysed by 6-dehydroglucose reductase: FE840_003755.
- N-Acetyl-D-glucosamine <=> N-Acetyl-D-glucosamine 6-phosphate. ATP + N-Acetyl-D-glucosamine <=> ADP + N-Acetyl-D-glucosamine 6-phosphate (R01201, EC 2.7.1.59). Catalysed by N-acetylglucosamine kinase: FE840_017485.
- Hexadecanoic acid <=> Palmitoyl-CoA. ATP + Hexadecanoic acid + CoA <=> AMP + Palmitoyl-CoA + Diphosphate (R01280, EC 6.2.1.3). Catalysed by long-chain-fatty-acid---CoA ligase: FE840_006750, FE840_007725, FE840_020250.
- Ubiquinone + NADH + H+ => Ubiquinol + NAD+. Ubiquinone + NADH + H+ + 4 H+ <=> Ubiquinol + NAD+ + 4 H+ (R11945, EC 7.1.1.2). Catalysed by NADH-quinone oxidoreductase subunit A: FE840_011450; NADH-quinone oxidoreductase subunit B: FE840_011455; NADH-quinone oxidoreductase subunit C: FE840_011460; NADH-quinone oxidoreductase subunit D: FE840_011470; NADH-quinone oxidoreductase subunit E: FE840_011480, FE840_011490; NADH-quinone oxidoreductase subunit F: nuoF (FE840_011485); NADH-quinone oxidoreductase subunit G: FE840_011495; NADH-quinone oxidoreductase subunit H: nuoH (FE840_011500); NADH-quinone oxidoreductase subunit I: nuoI (FE840_011505); NADH-quinone oxidoreductase subunit J: FE840_011510; NADH-quinone oxidoreductase subunit K: nuoK (FE840_011515); NADH-quinone oxidoreductase subunit L: nuoL (FE840_011520); NADH-quinone oxidoreductase subunit M: FE840_011525; NADH-quinone oxidoreductase subunit N: nuoN (FE840_011530).
- D-Ribose 5-phosphate <=> 5-Phospho-alpha-D-ribose 1-diphosphate. ATP + D-Ribose 5-phosphate <=> AMP + 5-Phospho-alpha-D-ribose 1-diphosphate (R01049, EC 2.7.6.1). Catalysed by ribose-phosphate pyrophosphokinase: FE840_016160.
- 2-Oxoadipate <=> Glutaryl-CoA. 2-Oxoadipate + CoA + NAD+ <=> Glutaryl-CoA + CO2 + NADH + H+ (R01933, EC 1.2.1.-). Catalysed by dihydrolipoyl dehydrogenase: FE840_003300, lpdA; 2-oxoglutarate dehydrogenase E2 component (dihydrolipoamide succinyltransferase): odhB.
- Malonyl-[acyl-carrier protein] + Hexadecanoyl-[acp] <=> 3-Oxostearoyl-[acp]. Hexadecanoyl-[acp] + Malonyl-[acyl-carrier protein] <=> 3-Oxostearoyl-[acp] + Acyl-carrier protein + CO2 (R07762, EC 2.3.1.179, 2.3.1.41). Catalysed by 3-oxoacyl-[acyl-carrier-protein] synthase I: fabB; 3-oxoacyl-[acyl-carrier-protein] synthase II: fabF, FE840_014210, FE840_014215.
- 3-Oxostearoyl-[acp] <=> (3R)-3-Hydroxyoctadecanoyl-[acyl-carrier protein]. 3-Oxostearoyl-[acp] + NADPH + H+ <=> (3R)-3-Hydroxyoctadecanoyl-[acyl-carrier protein] + NADP+ (R07763, EC 1.1.1.100). Catalysed by 3-oxoacyl-[acyl-carrier protein] reductase: FE840_010325, FE840_010405, fabG, FE840_014550, FE840_019070.
- (3R)-3-Hydroxyoctadecanoyl-[acyl-carrier protein] <=> (2E)-Octadecenoyl-[acp]. (3R)-3-Hydroxyoctadecanoyl-[acyl-carrier protein] <=> (2E)-Octadecenoyl-[acp] + H2O (R07764, EC 2.3.1.-, 4.2.1.-). Catalysed by 3-hydroxyacyl-[acyl-carrier-protein] dehydratase: fabZ, FE840_014220.
- (2E)-Octadecenoyl-[acp] <=> Octadecanoyl-[acyl-carrier protein]. (2E)-Octadecenoyl-[acp] + NADH + H+ <=> Octadecanoyl-[acyl-carrier protein] + NAD+ (R07765, EC 1.3.1.9). Catalysed by enoyl-[acyl-carrier protein] reductase I: fabI.
- Retinol <=> Retinal. Retinol + NAD+ <=> Retinal + NADH + H+ (R02124, EC 1.1.1.1). Catalysed by alcohol dehydrogenase: FE840_014205; S-(hydroxymethyl)glutathione dehydrogenase / alcohol dehydrogenase: FE840_014045; alcohol dehydrogenase, propanol-preferring: adhP (FE840_007925).
- CoA <=> Acyl-carrier protein. CoA + Apo-[acyl-carrier protein] <=> Adenosine 3',5'-bisphosphate + Acyl-carrier protein (R01625, EC 2.7.8.7). Catalysed by holo-[acyl-carrier protein] synthase: FE840_010560.
- Pantetheine 4'-phosphate <=> Dephospho-CoA. Dephospho-CoA + H2O <=> Pantetheine 4'-phosphate + AMP (R03036, EC 3.6.1.9). Catalysed by nucleoside triphosphate diphosphatase: mazG (FE840_013220).
- Acetoacetyl-CoA <=> Acetoacetate. Succinyl-CoA + Acetoacetate <=> Succinate + Acetoacetyl-CoA (R00410, EC 2.8.3.5). Catalysed by 3-oxoacid CoA-transferase subunit A: FE840_017565; 3-oxoacid CoA-transferase subunit B: FE840_017570.
- Acetoacetyl-CoA <=> (S)-3-Hydroxybutanoyl-CoA. (S)-3-Hydroxybutanoyl-CoA + NADP+ <=> Acetoacetyl-CoA + NADPH + H+ (R01976, EC 1.1.1.157). Catalysed by 3-hydroxybutyryl-CoA dehydrogenase: FE840_002830.
- (S)-3-Hydroxybutanoyl-CoA <=> (R)-3-Hydroxybutanoyl-CoA (R03276, EC 5.1.2.3). Catalysed by 3-hydroxyacyl-CoA dehydrogenase / enoyl-CoA hydratase / 3-hydroxybutyryl-CoA epimerase: FE840_006985.
- (R)-3-Hydroxybutanoyl-CoA <=> Poly-beta-hydroxybutyrate. n (R)-3-Hydroxybutanoyl-CoA <=> Poly-beta-hydroxybutyrate + n CoA (R04254, EC 2.3.1.304). Catalysed by poly[(R)-3-hydroxyalkanoate] polymerase subunit PhaC: phaC (FE840_012635).
- Poly-beta-hydroxybutyrate <=> (R)-3-((R)-3-Hydroxybutanoyloxy)butanoate. Poly-beta-hydroxybutyrate + H2O <=> Poly[(R)-3-hydroxybutanoate]x + (R)-3-((R)-3-Hydroxybutanoyloxy)butanoate (R05118, EC 3.1.1.75). Catalysed by poly(3-hydroxybutyrate) depolymerase: FE840_004525.
- 3-Oxopropanoate <=> beta-Alanine. L-Alanine + 3-Oxopropanoate <=> Pyruvate + beta-Alanine (R00907, EC 2.6.1.18). Catalysed by beta-alanine--pyruvate transaminase: FE840_016725.
- 3-Oxopropanoate <=> beta-Alanine. beta-Alanine + 2-Oxoglutarate <=> 3-Oxopropanoate + L-Glutamate (R00908, EC 2.6.1.19). Catalysed by 4-aminobutyrate aminotransferase: FE840_001100.
- Propanoyl-CoA <=> Propanoyl phosphate. Propanoyl-CoA + Orthophosphate <=> Propanoyl phosphate + CoA (R00921, EC 2.3.1.8). Catalysed by phosphate acetyltransferase: FE840_001680.
